Bacterial chemotaxis - Helicobacter pylori F32
KEGG pathway heq02030
Organism: Helicobacter pylori F32 (Prokaryotes > Bacteria > Campylobacterota > Helicobacter)
Derived from the reference map by orthology, which does not show that the pathway is active here.
Class: Cellular Processes > Cell motility

Interactions and regulation (reference wiring, genes placed by orthology):
- tlpA/mcpB/HPF32_0093 [mcp] activates the complex of cheW + cheA.
- cheA activates cheY and cheV/cheV_2/cheV-2 by phosphorylation.
- cheY acts indirectly on the complex of fliY/fliN + fliM + fliG.
- The complex of fliY/fliN + fliM + fliG acts indirectly on the complex of motA + motB.
- fliY/fliN inhibits cheY by dephosphorylation.
- Dipeptide activates dppA.

Genes:
- tlpA (HPF32_0111): methyl-accepting chemotaxis protein [K03406]
- mcpB (HPF32_0115): methyl-accepting chemotaxis protein [K03406]
- HPF32_0093: methyl-accepting chemotaxis transducer [K03406]
- dppA (HPF32_0308): periplasmic dipeptide-binding protein [K12368]
- cheA (HPF32_0342): autophosphorylating histidine kinase [K03407; EC 2.7.13.3]
- cheW (HPF32_0341): purine-binding chemotaxis protein [K03408]
- cheY (HPF32_0928): response regulator [K03413]
- cheV (HPF32_0017): chemotaxis protein [K03415]
- cheV_2 (HPF32_0590): chemotaxis protein [K03415]
- cheV-2 (HPF32_0343): CheA-MCP interaction modulator [K03415]
- fliG (HPF32_0957): flagellar motor switch protein G [K02410]
- fliM (HPF32_0892): flagellar motor switch protein FliM [K02416]
- fliY (HPF32_0891): flagellar motor switch protein FliY [K02417]
- fliN (HPF32_0559): flagellar motor switch protein [K02417]
- motA (HPF32_0782): flagellar motor protein MotA [K02556]
- motB (HPF32_0783): flagellar motor protein MotB [K02557]
